Porphyrin and Chlorophyll Metabolism in Yarrowia lipolytica CLIB122
Subsystem of 12918_2018_542_MOESM2_ESM (PNNL-CompBio/Yarrowia-Modeling), a genome-scale metabolic model of Yarrowia lipolytica CLIB122. It holds 9 reactions and 9 genes.

1. 5 aminolevulinate synthase, EC 2.3.1.37
   H + Succinyl_CoA + Glycine => 5 Amino 4 oxopentanoate + Coenzyme_A + CO2  (mitochondrion)
   Genes: YALI0C06083g

2. porphobilinogen synthase, EC 4.2.1.24
   2 5 Amino 4 oxopentanoate => 2 H2O + H + Porphobilinogen  (cytoplasm)
   Genes: YALI0F20790g

3. hydroxymethylbilane synthase, EC 2.5.1.61, 4.3.1.8
   H2O + 4 Porphobilinogen => 4 Ammonium + Hydroxymethylbilane  (cytoplasm)
   Genes: YALI0F26609g

4. uroporphyrinogen III synthase, EC 4.2.1.75
   Hydroxymethylbilane => H2O + Uroporphyrinogen_III  (cytoplasm)
   Genes: YALI0F09449g

5. uroporphyrinogen methyltransferase, EC 2.1.1.107
   2 S Adenosyl L methionine + Uroporphyrinogen_III => H + 2 S Adenosyl L homocysteine + dihydrosirohydrochlorin  (cytoplasm)
   Genes: YALI0A01133g

6. uroporphyrinogen decarboxylase uroporphyrinogen III, EC 4.1.1.37
   4 H + Uroporphyrinogen_III => 4 CO2 + Coproporphyrinogen_III  (cytoplasm)
   Genes: YALI0C01716g

7. coproporphyrinogen oxidase O2 required, EC 1.3.3.3
   2 H + O2 + Coproporphyrinogen_III => 2 H2O + 2 CO2 + Protoporphyrinogen_IX  (cytoplasm)
   Genes: YALI0E29975g

8. protoporphyrinogen oxidase mitochondrial, EC 1.3.3.4
   3 O2 + 2 Protoporphyrinogen_IX => 6 H2O + 2 Protoporphyrin  (mitochondrion)
   Genes: YALI0D23331g

9. Ferrochelatase mitochondrial, EC 4.99.1.1
   Fe2 + Protoporphyrin => 2 H + Protoheme  (mitochondrion)
   Genes: YALI0F19470g